One subsystem of Model Exported from COBRA Toolbox (emilpaulitz/PCM), a genome-scale metabolic model of an organism or community that the file does not name: 6 reactions and 5 genes.

1. L-Leucine:2-oxoglutarate aminotransferase, EC 2.6.1.42
   alpha-Ketoglutarate, 2-Oxoglutarate + L-Leucine <-> Glutamate + 4-Methyl-2-oxopentanoate  (chloroplast)
   Genes: LOC100837096

2. acetyl-CoA:3-methyl-2-oxobutanoate C-acetyltransferase (thioester-hydrolysing, carboxymethyl-forming);, EC 2.3.3.13
   H2O, water + [FA0705] CoA 2:0 [Acetyl coenzyme A] + 3-Methyl-2-oxobutanoate -> Coenzyme A + H+, proton + alpha-Isopropylmalate  (chloroplast)
   Genes: LOC100832390

3. 2-Isopropylmalate hydro-lyase, EC 4.2.1.33
   2 H+, proton + alpha-Isopropylmalate <-> H2O, water + 2-Isopropylmaleate  (chloroplast)
   Genes: At2g43090 and lcl_NC_016133.3_prot_XP_003573828.1_338

4. 3-Isopropylmalate hydro-lyase, EC 4.2.1.33
   2 H+, proton + (2R,3S)-3-Isopropylmalate <-> H2O, water + 2-Isopropylmaleate  (chloroplast)
   Genes: At2g43090 and lcl_NC_016133.3_prot_XP_003573828.1_338

5. (2R,3S)-3-isopropylmalate:NAD+ oxidoreductase, EC 1.1.1.85
   Nicotinamide adenine dinucleotide + H+, proton + (2R,3S)-3-Isopropylmalate -> Nicotinamide adenine dinucleotide - reduced + (2S)-2-Isopropyl-3-oxosuccinate  (chloroplast)
   Genes: LOC100835182

6. 2-Oxo-4-methyl-3-carboxypentanoate decarboxylation, EC 1.1.1.85
   (2S)-2-Isopropyl-3-oxosuccinate -> CO2, carbon dioxide + H+, proton + 4-Methyl-2-oxopentanoate  (chloroplast)
   Genes: LOC100835182

Subsystem: MetaCyc:L-leucine biosynthesis